Gut microbiome atlas model msp_1040c: Glyoxylate and dicarboxylate metabolism
Organism: Colibacter massiliensis (metagenomic species pangenome msp_1040c)
10 reactions.
The model file names no subsystems; reactions are grouped by the subsystem or pathway that their identifiers have in BiGG, VMH, KEGG or MetaCyc, so a group may be only a fragment of its pathway.

1. hydrogen-peroxide:hydrogen-peroxide oxidoreductase, EC 1.11.1.6
   2 H2O2 → 2 H2O + O2  (cytosol)

2. Formate:NAD+ oxidoreductase, EC 1.2.1.2
   NAD + Formate → NADH + CO2  (cytosol)

3. glycine synthase, EC 2.1.2.10
   NAD + Glycine + Tetrahydrofolate ⇌ NADH + CO2 + NH3 + 5-10-Methylenetetrahydrofolate  (cytosol)

4. 2-Phosphoglycolate phosphohydrolase, EC 3.1.3.18
   H2O + 2-Phosphoglycolate → Phosphate + H+ + Glycolate  (cytosol)

5. (S)-2-Hydroxy-acid:oxygen 2-oxidoreductase, EC 1.1.3.15
   O2 + Glycolate → H2O2 + Glyoxalate  (cytosol)

6. Glycolate:NADP+ oxidoreductase, EC 1.1.1.79, 1.1.1.26
   NADPH + Glyoxalate + H+ → NADP + Glycolate  (cytosol)

7. Glycolate:NAD+ oxidoreductase, EC 1.1.1.26, 1.1.1.29
   NADH + Glyoxalate + H+ → NAD + Glycolate  (cytosol)

8. (R)-Glycerate:NAD+ oxidoreductase, EC 1.1.1.60
   NADH + H+ + Tartronate semialdehyde → NAD + Glycerate  (cytosol)

9. (R)-Glycerate:NADP+ oxidoreductase, EC 1.1.1.60
   NADPH + H+ + Tartronate semialdehyde → NADP + Glycerate  (cytosol)

10. (3R)-3-Hydroxybutanoyl-CoA hydro-lyase, EC 4.2.1.55
   (R)-3-Hydroxybutanoyl-CoA ⇌ H2O + Crotonyl-CoA  (cytosol)